akk_GCF_026072915.1 (Zhangjyfree/fast-mic-manuscript): L-glutamate degradation XI (reductive Stickland reaction)
Organism: an organism or community that the file does not name
5 reactions and 2 genes.

- H2O + NAD + L-Glutamate ⇌ H+ + NH3 + NADH + 2-Oxoglutarate in the cytosol. L-Glutamate:NAD+ oxidoreductase (deaminating) (EC 1.4.1.3), encoded by NZ_AP025943_1_1955.
- NAD + (S)-2-Hydroxyglutarate ⇌ H+ + NADH + 2-Oxoglutarate in the cytosol. (S)-alpha-hydroxyglutarate dehydrogenase (EC 1.1.1.399), encoded by NZ_AP025943_1_833.
- NAD + 2-Hydroxyglutarate ⇌ H+ + NADH + 2-Oxoglutarate in the cytosol. rxn11732 (EC 1.1.1.399), encoded by NZ_AP025943_1_833.
- NAD + (R)-2-Hydroxyglutarate ⇌ H+ + NADH + 2-Oxoglutarate in the cytosol. KETOGLUTREDUCT-RXN (EC 1.1.1.399), encoded by NZ_AP025943_1_833.
- H2O + 2-amino-2-deoxyisochorismic acid → H+ + Pyruvate + trans-2,3-dihydro-3-hydroxyanthranilic acid in the cytosol. phenazine-1-carboxylic acid synthesis, step 2 (EC 1.1.1.399), encoded by NZ_AP025943_1_833.